One subsystem of ModelinRefCondition_gthrd_c (bgoli/cbmpy-dev), a genome-scale metabolic model of an organism or community that the file does not name: 7 reactions.
The model file names no subsystems; reactions are grouped by the subsystem or pathway that their identifiers have in BiGG, VMH, KEGG or MetaCyc, so a group may be only a fragment of its pathway.

1. isocitrate dehydrogenase (NADP)
   NADP+ + Isocitrate → CO2 + NADPH + 2-Oxoglutarate  (cytosol)

2. 2 oxoglutarate decarboxylase, EC 4.1.1.71
   2-Oxoglutarate + H+ → CO2 + Succinic semialdehyde  (cytosol)

3. Succinate dehydrogenase, EC 1.3.5.1
   Succinate [cytosol] + FAD [cytosol] ⇌ FADH2 [extracellular space] + Fumarate [cytosol]

4. fumarase, EC 4.2.1.2
   H2O + Fumarate ⇌ L-Malate  (cytosol)

5. malate dehydrogenase, EC 1.1.1.299, 1.1.1.37
   NAD+ + L-Malate ⇌ H+ + NADH + Oxaloacetate  (cytosol)

6. citrate synthase, EC 2.3.3.1, 2.3.3.16, 2.3.3.3
   H2O + Acetyl-CoA + Oxaloacetate → H+ + CoA + Citrate  (cytosol)

7. succinyl-CoA synthetase (ADP-forming), EC 6.2.1.5
   ATP + CoA + Succinate ⇌ ADP + Phosphate + Succinyl-CoA  (cytosol)

Subsystem: Citric Acid Cycle